Genome-scale model of Yarrowia lipolytica W29 (Wheeldon-Lab/iyali26_gem): One carbon pool by folate
Organism: Yarrowia lipolytica
14 reactions and 10 genes.

- NAD + 5,10-methylenetetrahydrofolate => H+_p+1 + NADH + 5,10-methenyl-THF in the cytoplasm. methylenetetrahydrofolate dehydrogenase (NAD) (EC 1.5.1.15), encoded by YALI1_B15928g.
- 2 H+_p+1 + NADPH + 5,10-methylenetetrahydrofolate => NADP(+) + 5-methyltetrahydrofolate in the cytoplasm. 5,10-methylenetetrahydrofolate reductase (NADPH) (EC 1.5.1.20), encoded by YALI1_B19021g or COBRAProtein60.
- NADP(+) + 5,10-methylenetetrahydrofolate <=> NADPH + 5,10-methenyl-THF + H+_p+1 in the cytoplasm. methylenetetrahydrofolate dehydrogenase (NADP) (EC 1.5.1.5), encoded by YALI1_E01589g or YALI1_F38386g.
- ATP + 5-formyltetrahydrofolic acid + H+_p+1 => phosphate + ADP + 5,10-methenyl-THF in the cytoplasm. 5-formethyltetrahydrofolate cyclo-ligase (EC 6.3.3.2), encoded by YALI1_D01489g.
- H2O + 5,10-methenyl-THF <=> H+_p+1 + 10-formyl-THF in the cytoplasm. methenyltetrahydrofolate cyclohydrolase (EC 3.5.4.9), encoded by YALI1_E01589g or YALI1_F38386g.
- NADP(+) + dihydrofolic acid + 5 H+_p+1 => NADPH + THF in the cytoplasm. dihydrofolate:NADP+ oxidoreductase (EC 1.5.1.3), encoded by YALI1_C17947g. Closed in the default model.
- formate + ATP + THF => phosphate + ADP + 10-formyl-THF + 2 H+_p+1 in the cytoplasm. formate-tetrahydrofolate ligase (EC 6.3.4.3), encoded by YALI1_E01589g or YALI1_F38386g.
- H2O + 5,10-methenyl-THF + 5-phospho-ribosyl-glycineamide => 2 H+_p+1 + 5'-phosphoribosyl-N-formylglycineamide + THF in the cytoplasm. empty (EC 2.1.2.2), encoded by YALI1_D03865g.
- 5,10-methylenetetrahydrofolate + NADP(+) <=> NADPH + 5,10-methenyl-THF + H+_p+1 in the mitochondria. methylenetetrahydrofolate dehydrogenase (NADP) (EC 1.5.1.5), encoded by YALI1_E01589g or YALI1_F38386g.
- H2O + 5,10-methenyl-THF <=> H+_p+1 + 10-formyl-THF in the mitochondria. methenyltetrahydrifikate cyclohydrolase (EC 3.5.4.9), encoded by YALI1_E01589g or YALI1_F38386g.
- NADP(+) + dihydrofolic acid + 5 H+_p+1 => THF + NADPH in the mitochondria. dihydrofolate:NADP+ oxidoreductase (EC 1.5.1.3), encoded by YALI1_C17947g. Closed in the default model.
- ATP + THF + formate => phosphate + ADP + 10-formyl-THF + 2 H+_p+1 in the mitochondria. formate-tetrahydrofolate ligase (EC 6.3.4.3), encoded by YALI1_E01589g or YALI1_F38386g.
- 10-formyl-THF + Met-tRNA(Met) => H+_p+1 + THF + fMet-tRNA(fMet) in the mitochondria. methionyl-tRNA formyltransferase (EC 2.1.2.9), encoded by YALI1_F10110g.
- H2O + 5,10-methenyl-THF => H+_p+1 + 5-formyltetrahydrofolic acid in the mitochondria. tetrahydrofolate aminomethyltransferase (EC 2.1.2.10), encoded by YALI1_F04082g.

Genes: YALI1_B19021g, COBRAProtein60, YALI1_D01489g, YALI1_E01589g, YALI1_F38386g, YALI1_F10110g, YALI1_B15928g, YALI1_F04082g, YALI1_D03865g, YALI1_C17947g